Enterobacter-Hormaechei (paromita98/RECONSTRUCTION-OF-GENOME-SCALE-METABOLIC-MODEL): preQ0 biosynthesis
Organism: Enterobacter hormaechei
5 reactions and 1 gene.

1. GTP 7,8-8,9-dihydrolase (rxn00299_c0), EC 3.5.4.16
   H2O + GTP → 2 H+ + Formate + 7,8-Dihydroneopterin 3'-triphosphate  (cytosol)
   Genes: NZ_CP035385_1_3186135_3185470

2. formamidopyrimidine nucleoside triphosphate amidohydrolase (rxn03419_c0), EC 3.5.4.16
   H2O + Formamidopyrimidine nucleoside triphosphate ⇌ H+ + Formate + 2,5-Diaminopyrimidine nucleoside triphosphate  (cytosol)
   Genes: NZ_CP035385_1_3186135_3185470

3. 2,5-Diaminopyrimidine nucleoside triphosphate mutase (rxn03421_c0), EC 3.5.4.16
   2,5-Diaminopyrimidine nucleoside triphosphate ⇌ 2,5-Diamino-6-(5'-triphosphoryl-3',4'-trihydroxy-2'-oxopentyl)- amino-4-oxopyrimidine  (cytosol)
   Genes: NZ_CP035385_1_3186135_3185470

4. 2-Amino-4-hydroxy-6-(erythro-1,2,3-trihydroxypropyl) dihydropteridine triphosphate hydrolase (rxn03174_c0), EC 3.5.4.16
   2,5-Diamino-6-(5'-triphosphoryl-3',4'-trihydroxy-2'-oxopentyl)- amino-4-oxopyrimidine → H2O + 7,8-Dihydroneopterin 3'-triphosphate  (cytosol)
   Genes: NZ_CP035385_1_3186135_3185470

5. GTP 8,9-hydrolase (rxn00302_c0), EC 3.5.4.16
   H2O + GTP → H+ + Formamidopyrimidine nucleoside triphosphate  (cytosol)
   Genes: NZ_CP035385_1_3186135_3185470